bin_022 (David-Lee86/min-com-choc): S-methyl-5-thio-alpha-D-ribose 1-phosphate degradation I
Organism: an organism or community that the file does not name
7 reactions and 5 genes.

1. 5-Methylthio-5-deoxy-D-ribose-1-phosphate ketol-isomerase
   S-methyl-5-thio-α-D-ribose 1-phosphate <=> S-methyl-5-thio-D-ribulose 1-phosphate  (cytosol)
   Genes: bin_022_contig21_3846_4952_-

2. S-Methyl-5-thio-D-ribulose-1-phosphate hydro-lyase
   S-methyl-5-thio-D-ribulose 1-phosphate => 5-(methylsulfanyl)-2,3-dioxopentyl 1-phosphate + H2O  (cytosol)
   Genes: bin_022_contig34_48313_48939_+

3. 2,3-diketo-5-methylthiopentyl-1-phosphate enolase
   5-(methylsulfanyl)-2,3-dioxopentyl 1-phosphate => H+ + 2-hydroxy-5-(methylsulfanyl)-3-oxopent-1-enyl 1-phosphate  (cytosol)

4. 2-hydroxy-3-keto-5-methylthiopentenyl-1-phosphate phophatase
   2-hydroxy-5-(methylsulfanyl)-3-oxopent-1-enyl 1-phosphate + H2O => 1,2-dihydroxy-5-(methylsulfanyl)pent-1-en-3-one + phosphate  (cytosol)

5. 1,2-dihydroxy-5-(methylthio)pent-1-en-3-one:oxygen oxidoreductase
   1,2-dihydroxy-5-(methylsulfanyl)pent-1-en-3-one + dioxygen => H+ + 4-(methylsulfanyl)-2-oxobutanoate + formate  (cytosol)
   Genes: (bin_022_contig34_48942_49085_+) or (bin_022_contig34_49138_49455_+) or (bin_022_contig107_3790_4095_-)

6. RXN-15650
   L-glutamine + 4-(methylsulfanyl)-2-oxobutanoate <=> 2-oxoglutaramate + L-methionine  (cytosol)

7. 2-Oxoglutaramate amidohydrolase
   2-oxoglutaramate + H2O => 2-oxoglutarate + ammonium  (cytosol)

Genes: bin_022_contig34_48313_48939_+, bin_022_contig34_48942_49085_+, bin_022_contig34_49138_49455_+, bin_022_contig107_3790_4095_-, bin_022_contig21_3846_4952_-